1241616.6 (emmamglass/PATHGENN): Pantothenate and CoA biosynthesis
Organism: Staphylococcus aureus subsp. aureus DSM 20231
14 reactions and 15 genes.
The model file names no subsystems; reactions are grouped by the subsystem or pathway that their identifiers have in BiGG, VMH, KEGG or MetaCyc, so a group may be only a fragment of its pathway.
Gene identifiers with a prefix, such as sac:SACOL2061, appear to be sequence matches in KEGG and can belong to other species.

1. CoA:apo-[acyl-carrier-protein] pantetheinephosphotransferase, EC 2.7.8.-, 2.7.8.7
   apo-ACP + CoA ⇌ ACP + Adenosine 3-5-bisphosphate  (cytosol)
   Genes: sac:SACOL2061 or scar:DWB96_00655

2. ATP:pantothenate 4'-phosphotransferase, EC 2.7.1.33, 2.7.1.34
   Pantetheine + ATP ⇌ Phosphopantetheine + ADP + H+  (cytosol)
   Genes: sam:MW2054

3. Pantetheine-Phosphate Adenylyltransferase, EC 2.7.7.3
   ATP + Phosphopantetheine → Dephospho-CoA + PPi  (cytosol)
   Genes: sau:SA0973

4. Dephospho-Coa Kinase, EC 2.7.1.24
   ATP + Dephospho-CoA → ADP + CoA + H+  (cytosol)
   Genes: sau:SA1511

5. ATP:pantothenate 4'-phosphotransferase, EC 2.7.1.33
   PAN + ATP ⇌ 4-phosphopantothenate + ADP + H+  (cytosol)
   Genes: sam:MW2054

6. (R)-4'-Phosphopantothenate:L-Cysteine Ligase, EC 6.3.2.5
   4-phosphopantothenate + CTP + L-Cysteine → PPi + CMP + 2 H+ + (R)-4'-Phosphopantothenoyl-L-cysteine  (cytosol)
   Genes: sau:SA1054

7. N-[(R)-4'-Phosphopantothenoyl]-L-cysteine carboxy-lyase, EC 4.1.1.36
   (R)-4'-Phosphopantothenoyl-L-cysteine + H+ → Phosphopantetheine + CO2  (cytosol)
   Genes: suv:SAVC_08335 or sau:SA1054

8. ATP:pantothenate 4'-phosphotransferase, EC 2.7.1.33
   N-Pantothenoylcysteine + ATP ⇌ ADP + H+ + (R)-4'-Phosphopantothenoyl-L-cysteine  (cytosol)
   Genes: sam:MW2054

9. Acetolactate Synthase, EC 2.2.1.6
   2 Pyruvate + H+ → CO2 + ALCTT  (cytosol)
   Genes: sau:SA1860 or sao:SAOUHSC_02468 or sac:SACOL2043

10. 2,3-Dihydroxy-3-Methylbutanoate:Nadp+ Oxidoreductase (Isomerizing), EC 1.1.1.86
   ALCTT + NADPH + H+ ⇌ NADP + 2,3-Dihydroxy-isovalerate  (cytosol)
   Genes: sac:SACOL2045

11. 2,3-Dihydroxy-3-methylbutanoate hydro-lyase, EC 4.2.1.9
   2,3-Dihydroxy-isovalerate → H2O + 3-Methyl-2-oxobutanoate  (cytosol)
   Genes: sau:SA1858

12. 3-CH3-2-OXOBUTANOATE-OH-CH3-XFER-RXN, EC 2.1.2.11
   H2O + 3-Methyl-2-oxobutanoate + 5-10-Methylenetetrahydrofolate ⇌ Tetrahydrofolate + 2-Dehydropantoate  (cytosol)
   Genes: sau:SA2392

13. (R)-Pantoate:NADP+ 2-oxidoreductase, EC 1.1.1.169
   Pantoate + NADP ⇌ 2-Dehydropantoate + NADPH + H+  (cytosol)
   Genes: sac:SACOL2616 or sam:MW2367

14. Pantothenate amidohydrolase, EC 3.5.1.22
   H2O + PAN → beta-Alanine + Pantoate  (cytosol)